2-methylcitrate cycle I in Phycisphaera mikurensis
Subsystem of Phycisphaera-mikurensis (paromita98/RECONSTRUCTION-OF-GENOME-SCALE-METABOLIC-MODEL), a genome-scale metabolic model of Phycisphaera mikurensis. It holds 7 reactions and 2 genes.

reaction | equation | compartment | EC | gene rule | PMID
(2S,3R)-3-hydroxybutane-1,2,3-tricarboxylate pyruvate-lyase (succinate-forming) | Methylisocitrate ⇌ Pyruvate + Succinate | cytosol | 4.1.3.30 | - | -
methyisocitrate lyase, mitochondrial | 2-Methylcitrate ⇌ Pyruvate + Succinate | cytosol | 4.1.3.30 | - | -
Propanoate:CoA ligase (AMP-forming) | ATP + CoA + Propionate → H+ + AMP + PPi + Propionyl-CoA | cytosol | 6.2.1.17 | NC_017080_1_2663486_2665486 | -
propanoyl-CoA:oxaloacetate C-propanoyltransferase (thioester-hydrolysing, 1-carboxyethyl-forming) | H2O + Oxaloacetate + Propionyl-CoA → H+ + CoA + 2-Methylcitrate | cytosol | 2.3.3.5, 4.1.3.31 | - | -
ATP:propanoate adenylyltransferase | ATP + Propionate → PPi + Propionyladenylate | cytosol | 6.2.1.17 | NC_017080_1_2663486_2665486 | -
Propionyladenylate:CoA propionyltransferase | CoA + Propionyladenylate → H+ + AMP + Propionyl-CoA | cytosol | 6.2.1.17 | NC_017080_1_2663486_2665486 | -
(2S,3R)-3-Hydroxybutane-1,2,3-tricarboxylate hydro-lyase | Methylisocitrate ⇌ H2O + cis-2-Methylaconitate | cytosol | 4.2.1.99 | NC_017080_1_2203517_2200626 | -

Genes: NC_017080_1_2663486_2665486, NC_017080_1_2203517_2200626